Pathway: alpha-Linolenic acid metabolism - Cobetia sp. D5
KEGG pathway cobd00592
Organism: Cobetia sp. D5 (Prokaryotes > Bacteria > other Gammaproteobacteria > Cobetia)
Derived from the reference map by orthology, which does not show that the pathway is active here.
Only part of this genome's gene assignments is listed here.
Class: Metabolism > Lipid metabolism

Reactions
  3-Oxo-OPC8-CoA => OPC6-CoA. OPC6-CoA + Acetyl-CoA <=> CoA + 3-Oxo-OPC8-CoA (R07891, EC 2.3.1.16). Catalysed by acetyl-CoA acyltransferase: fadA (U0O11_02950).
  3-Oxo-OPC6-CoA => OPC4-CoA. OPC4-CoA + Acetyl-CoA <=> CoA + 3-Oxo-OPC6-CoA (R07895, EC 2.3.1.16). Catalysed by acetyl-CoA acyltransferase: fadA.
  3-Oxo-OPC4-CoA => (+)-7-Isojasmonic acid CoA. (+)-7-Isojasmonic acid CoA + Acetyl-CoA <=> CoA + 3-Oxo-OPC4-CoA (R07899, EC 2.3.1.16). Catalysed by acetyl-CoA acyltransferase: fadA.
